AGORA2 Bacillus cereus IS195: genome-scale metabolic model of Bacillus cereus IS195 (version 2.01)
AGORA2 reconstructs the metabolism of human-associated microbes: drafts from KBase/ModelSEED refined with the DEMETER pipeline (Heinken et al. 2023, PMID 36658342).

The model has 2036 reactions, 1891 metabolites and 1823 genes. Metabolites by compartment: cytosol 1694, extracellular space 197.

Subsystems (reactions, genes):
- Exchange/demand reaction: 216, 138
- Transport, extracellular: 203, 249
- Glycerophospholipid metabolism: 201, 86
- Fatty acid synthesis: 132, 34
- Cell wall biosynthesis: 79, 61
- Nucleotide interconversion: 78, 78
- Arginine and proline metabolism: 45, 81
- Valine, leucine, and isoleucine metabolism: 45, 65
- Xenobiotics metabolism: 44, 52
- Methionine and cysteine metabolism: 38, 74
- Flavonoid, isoflavonoid, and polyphenol metabolism: 38, 25
- Glycolysis/gluconeogenesis: 36, 64
- Reactions with no subsystem: 30, 72
- Folate metabolism: 29, 41
- Ubiquinone and other terpenoid-quinone biosynthesis: 26, 16
- Citric acid cycle: 25, 31
- Pyruvate metabolism: 24, 51
- Pentose phosphate pathway: 23, 37
- Fatty acid oxidation: 22, 28
- Glycine, serine, alanine, and threonine metabolism: 22, 40
- Pyrimidine catabolism: 21, 35
- Starch and sucrose metabolism: 21, 19
- Pyrimidine synthesis: 21, 23
- Biotin metabolism: 20, 16
- Histidine metabolism: 20, 35
- Peptide metabolism: 19, 10
- Miscellaneous: 19, 54
- Tryptophan metabolism: 19, 44
- Fructose and mannose metabolism: 18, 37
- NAD metabolism: 18, 32
- Terpenoid backbone biosynthesis: 18, 19
- Thiamine metabolism: 17, 26
- Lysine metabolism: 16, 34
- Glyoxylate and dicarboxylate metabolism: 16, 24
- Glutamate metabolism: 16, 27
- Alanine and aspartate metabolism: 16, 37
- Phenylalanine metabolism: 16, 33
- Propanoate metabolism: 15, 39
- Purine catabolism: 15, 35
- Butanoate metabolism: 13, 24
- Aminosugar metabolism: 13, 34
- Vitamin B2 metabolism: 13, 18
- CoA synthesis: 12, 15
- Pentose and glucuronate interconversions: 12, 28
- Vitamin B12 metabolism: 12, 10
- Sulfur metabolism: 12, 27
- Purine synthesis: 11, 13
- Vitamin B6 metabolism: 10, 12
- Urea cycle: 10, 21
- Heme synthesis: 10, 16
- Tyrosine metabolism: 9, 40
- Beta-alanine metabolism: 9, 23
- Drug metabolism: 8, 10
- Glutathione metabolism: 8, 17
- Galactose metabolism: 8, 25
- Nucleotide sugar metabolism: 7, 11
- Aminobenzoate degradation: 6, 15
- Plant polysaccharide degradation: 6, 6
- Sphingolipid metabolism: 5, 8
- Ascorbate and aldarate metabolism: 5, 6
- Tetrahydrobiopterin metabolism: 5, 8
- Cholesterol metabolism: 5, 7
- Methane metabolism: 5, 4
- Inositol phosphate metabolism: 5, 4
- Naphthalene degradation: 5, 6
- Unassigned: 5, 11
- Caffeine metabolism: 4, 1
- Nucleotide salvage pathway: 4, 7
- Phenylpropanoid biosynthesis: 4, 2
- Steroid metabolism: 4, 6
- Squalene and cholesterol synthesis: 4, 8
- O-glycan degradation: 4, 1
- Vitamin A metabolism: 4, 12
- Selenoamino acid metabolism: 4, 18
- Isoquinoline alkaloid biosynthesis: 4, 5
- Benzoate degradation: 3, 6
- Zeatin biosynthesis: 3, 3
- Fluorobenzoate degradation: 3, 1
- Biosynthesis of 12-, 14- and 16-membered macrolides: 3, 2
- N-glycan degradation: 3, 4
- Bile acid metabolism: 3, 30
- Geraniol degradation: 3, 8
- Lipopolysaccharide biosynthesis: 3, 5
- Nitrogen metabolism: 3, 3
- Bile acid synthesis: 3, 12
- Fatty acid biosynthesis: 3, 2
- ROS detoxification: 3, 23
- Polycyclic aromatic hydrocarbon degradation: 2, 2
- D-Arginine and D-ornithine metabolism: 2, 2
- Toluene degradation: 2, 3
- Carbon fixation pathways in prokaryotes: 2, 7
- Tropane, piperidine and pyridine alkaloid biosynthesis: 2, 2
- Atrazine degradation: 2, 4
- Oxidative phosphorylation: 2, 7
- tRNA Charging: 2, 3
- Biosynthesis of siderophore group nonribosomal peptides: 2, 14
- Taurine and hypotaurine metabolism: 2, 6
- Histone phosphorylation: 2, 6
- Limonene and pinene degradation: 2, 4
- Others: 2, 4
- Glycine, serine and threonine metabolism: 1, 1
- Phosphonate and phosphinate metabolism: 1, 1
- Indole alkaloid biosynthesis: 1, 2
- C5-branched dibasic acid metabolism: 1, 1
- Nicotine degradation: 1, 1
- Glycosphingolipid metabolism: 1, 3
- Arachidonic acid metabolism: 1, 1
- Primary amine metabolism: 1, 4
- Cyanoamino acid metabolism: 1, 4
- Aminophosphonate metabolism: 1, 2
- Lipoate metabolism: 1, 1
- Carbon fixation in photosynthetic organisms: 1, 1